# 2-Oxocarboxylic acid metabolism - Bacillus sp. WP8
KEGG pathway bacw01210
Organism: Bacillus sp. WP8 (Prokaryotes > Bacteria > Bacilli > Bacillus)
Derived from the reference map by orthology, which does not show that the pathway is active here.
Class: Pathway map

2-Oxocarboxylic acids, also called 2-oxo acids and alpha-keto acids, are the most elementary set of metabolites that includes pyruvate (2-oxopropanoate), 2-oxobutanoate, oxaloacetate (2-oxosuccinate) and 2-oxoglutarate. This diagram illustrates the architecture of chain extension and modification reaction modules for 2-oxocarboxylic acids. The chain extension module RM001 is a tricarboxylic pathway where acetyl-CoA derived carbon is used to extend the chain length by one. The chain modification modules RM002 (including RM032) and RM033, together with a reductive amination step (RC00006 or RC00036), generate basic and branched-chain amino acids, respectively. The modification module RM030 is used in the biosynthesis of glucosinolates, a class of plant secondary metabolites, for conversion to oxime followed by addition of thio-glucose moiety. Furthermore, the chain extension from 2-oxoadipate to 2-oxosuberate is followed by coenzyme B biosynthesis in methonogenic archaea.

Valine/isoleucine biosynthesis, pyruvate => valine / 2-oxobutanoate => isoleucine (module M00019, complete in this genome)
(1) Pyruvate => (S)-2-Acetolactate. (S)-2-Acetolactate + CO2 <=> 2 Pyruvate (R00226, EC 2.2.1.6). Catalysed by acetolactate synthase I/II/III large subunit: QR42_01775, QR42_12505, QR42_16435; acetolactate synthase I/III small subunit: QR42_12500.
(2) (S)-2-Acetolactate <=> 3-Hydroxy-3-methyl-2-oxobutanoic acid (R05071, EC 1.1.1.86). Catalysed by ketol-acid reductoisomerase: QR42_12495.
(3) 3-Hydroxy-3-methyl-2-oxobutanoic acid => (R)-2,3-Dihydroxy-3-methylbutanoate. (R)-2,3-Dihydroxy-3-methylbutanoate + NADP+ <=> 3-Hydroxy-3-methyl-2-oxobutanoic acid + NADPH + H+ (R04440, EC 1.1.1.86). Catalysed by ketol-acid reductoisomerase: QR42_12495.
* Alternative to steps 2-3: (S)-2-Acetolactate => (R)-2,3-Dihydroxy-3-methylbutanoate. (R)-2,3-Dihydroxy-3-methylbutanoate + NADP+ <=> (S)-2-Acetolactate + NADPH + H+ (R04439, EC 1.1.1.86). Catalysed by ketol-acid reductoisomerase: QR42_12495.
(4) (R)-2,3-Dihydroxy-3-methylbutanoate => 3-Methyl-2-oxobutanoic acid. (R)-2,3-Dihydroxy-3-methylbutanoate <=> 3-Methyl-2-oxobutanoic acid + H2O (R04441, EC 4.2.1.9). Catalysed by dihydroxy-acid dehydratase: QR42_09765.
(5) 3-Methyl-2-oxobutanoic acid <=> L-Valine. L-Valine + 2-Oxoglutarate <=> 3-Methyl-2-oxobutanoic acid + L-Glutamate (R01214, EC 2.6.1.42). Catalysed by branched-chain amino acid aminotransferase: QR42_12510, QR42_17535.
(6) New starting compound: 2-Oxobutanoate => (S)-2-Aceto-2-hydroxybutanoate. Pyruvate + 2-Oxobutanoate <=> (S)-2-Aceto-2-hydroxybutanoate + CO2 (R08648, EC 2.2.1.6). Catalysed by acetolactate synthase I/II/III large subunit: QR42_01775, QR42_12505, QR42_16435; acetolactate synthase I/III small subunit: QR42_12500.
(7) (S)-2-Aceto-2-hydroxybutanoate <=> (R)-3-Hydroxy-3-methyl-2-oxopentanoate (R05069, EC 1.1.1.86). Catalysed by ketol-acid reductoisomerase: QR42_12495.
(8) (R)-3-Hydroxy-3-methyl-2-oxopentanoate => (R)-2,3-Dihydroxy-3-methylpentanoate. (R)-2,3-Dihydroxy-3-methylpentanoate + NADP+ <=> (R)-3-Hydroxy-3-methyl-2-oxopentanoate + NADPH + H+ (R05068, EC 1.1.1.86). Catalysed by ketol-acid reductoisomerase: QR42_12495.
(9) (R)-2,3-Dihydroxy-3-methylpentanoate => (S)-3-Methyl-2-oxopentanoic acid. (R)-2,3-Dihydroxy-3-methylpentanoate <=> (S)-3-Methyl-2-oxopentanoic acid + H2O (R05070, EC 4.2.1.9). Catalysed by dihydroxy-acid dehydratase: QR42_09765.
(10) (S)-3-Methyl-2-oxopentanoic acid <=> L-Isoleucine. L-Isoleucine + 2-Oxoglutarate <=> (S)-3-Methyl-2-oxopentanoic acid + L-Glutamate (R02199, EC 2.6.1.42). Catalysed by branched-chain amino acid aminotransferase: QR42_12510, QR42_17535.

Citrate cycle, first carbon oxidation, oxaloacetate => 2-oxoglutarate (module M00010, complete in this genome)
(1) Oxaloacetate + Acetyl-CoA => Citrate. Citrate + CoA <=> Acetyl-CoA + H2O + Oxaloacetate (R00351, EC 2.3.3.1, 2.3.3.5). Catalysed by citrate synthase: QR42_09405; 2-methylcitrate synthase: QR42_12895.
(2) Citrate => Isocitrate. Citrate <=> cis-Aconitate + H2O (R01325, EC 4.2.1.3). Catalysed by aconitate hydratase A / 2-methylisocitrate dehydratase: QR42_08690. Then: Isocitrate <=> cis-Aconitate + H2O (R01900, EC 4.2.1.3). Catalysed by aconitate hydratase A / 2-methylisocitrate dehydratase: QR42_08690. Alternatively: Citrate <=> Isocitrate (R01324, EC 4.2.1.3). Catalysed by aconitate hydratase A / 2-methylisocitrate dehydratase: QR42_08690.
(3) Isocitrate => 2-Oxoglutarate. Isocitrate + NADP+ <=> Oxalosuccinate + NADPH + H+ (R01899, EC 1.1.1.42). Catalysed by isocitrate dehydrogenase: QR42_12890. Then: Oxalosuccinate <=> 2-Oxoglutarate + CO2 (R00268, EC 1.1.1.42). Catalysed by isocitrate dehydrogenase: QR42_12890. Alternatively: Isocitrate + NADP+ <=> 2-Oxoglutarate + CO2 + NADPH + H+ (R00267, EC 1.1.1.42). Catalysed by isocitrate dehydrogenase: QR42_12890.

Ornithine biosynthesis, glutamate => ornithine (module M00028, complete in this genome)
(1) L-Glutamate => N-Acetyl-L-glutamate. Acetyl-CoA + L-Glutamate <=> CoA + N-Acetyl-L-glutamate (R00259, EC 2.3.1.1). Catalysed by glutamate N-acetyltransferase / amino-acid N-acetyltransferase: QR42_05405.
(2) N-Acetyl-L-glutamate => N-Acetyl-L-glutamate 5-phosphate. ATP + N-Acetyl-L-glutamate <=> ADP + N-Acetyl-L-glutamate 5-phosphate (R02649, EC 2.7.2.8). Catalysed by acetylglutamate kinase: QR42_05410.
(3) N-Acetyl-L-glutamate 5-phosphate => N-Acetyl-L-glutamate 5-semialdehyde. N-Acetyl-L-glutamate 5-semialdehyde + Orthophosphate + NADP+ <=> N-Acetyl-L-glutamate 5-phosphate + NADPH + H+ (R03443, EC 1.2.1.38). Catalysed by N-acetyl-gamma-glutamyl-phosphate reductase: QR42_05400.
(4) N-Acetyl-L-glutamate 5-semialdehyde => N-Acetylornithine. N-Acetylornithine + 2-Oxoglutarate <=> N-Acetyl-L-glutamate 5-semialdehyde + L-Glutamate (R02283, EC 2.6.1.11). Catalysed by acetylornithine/N-succinyldiaminopimelate aminotransferase: argD (QR42_05415).
(5) N-Acetylornithine => L-Ornithine. N-Acetylornithine + H2O <=> Acetate + L-Ornithine (R00669, EC 3.5.1.16). Catalysed by acetylornithine deacetylase: QR42_03310. Alternatively: N-Acetylornithine + L-Glutamate <=> L-Ornithine + N-Acetyl-L-glutamate (R02282, EC 2.3.1.35). Catalysed by glutamate N-acetyltransferase / amino-acid N-acetyltransferase: QR42_05405.

Leucine biosynthesis, 2-oxoisovalerate => 2-oxoisocaproate (module M00432, complete in this genome)
(1) 3-Methyl-2-oxobutanoic acid + Acetyl-CoA => alpha-Isopropylmalate. alpha-Isopropylmalate + CoA <=> Acetyl-CoA + 3-Methyl-2-oxobutanoic acid + H2O (R01213, EC 2.3.3.13). Catalysed by 2-isopropylmalate synthase: QR42_03145, QR42_12490.
(2) alpha-Isopropylmalate => (2R,3S)-3-Isopropylmalate. alpha-Isopropylmalate <=> 2-Isopropylmaleate + H2O (R03968, EC 4.2.1.33). Catalysed by 3-isopropylmalate/(R)-2-methylmalate dehydratase large subunit: QR42_12480; 3-isopropylmalate/(R)-2-methylmalate dehydratase small subunit: QR42_12475. Then: (2R,3S)-3-Isopropylmalate <=> 2-Isopropylmaleate + H2O (R04001, EC 4.2.1.33). Catalysed by 3-isopropylmalate/(R)-2-methylmalate dehydratase large subunit: QR42_12480; 3-isopropylmalate/(R)-2-methylmalate dehydratase small subunit: QR42_12475.
(3) (2R,3S)-3-Isopropylmalate => 4-Methyl-2-oxopentanoate. (2R,3S)-3-Isopropylmalate + NAD+ <=> (2S)-2-Isopropyl-3-oxosuccinate + NADH + H+ (R04426, EC 1.1.1.85). Catalysed by 3-isopropylmalate dehydrogenase: QR42_12485. Then: 4-Methyl-2-oxopentanoate + CO2 <=> (2S)-2-Isopropyl-3-oxosuccinate (R01652). Non-enzymatic.

Ectoine biosynthesis, aspartate => ectoine (module M00033, partly present)
(1) L-Aspartate => 4-Phospho-L-aspartate. ATP + L-Aspartate <=> ADP + 4-Phospho-L-aspartate (R00480, EC 2.7.2.4). Catalysed by aspartate kinase: QR42_02145, QR42_08115, QR42_12645.
(2) 4-Phospho-L-aspartate => L-Aspartate 4-semialdehyde. L-Aspartate 4-semialdehyde + Orthophosphate + NADP+ <=> 4-Phospho-L-aspartate + NADPH + H+ (R02291, EC 1.2.1.11). Catalysed by aspartate-semialdehyde dehydrogenase: QR42_08110.
(3) L-Aspartate 4-semialdehyde => L-2,4-Diaminobutanoate. L-Glutamate + L-Aspartate 4-semialdehyde <=> 2-Oxoglutarate + L-2,4-Diaminobutanoate (R06977, EC 2.6.1.76). Catalysed by diaminobutyrate-2-oxoglutarate transaminase: QR42_05285.
(4) L-2,4-Diaminobutanoate => N(gamma)-Acetyldiaminobutyrate. Reaction R06978. No gene is listed for this step.
(5) N(gamma)-Acetyldiaminobutyrate => Ectoine. Reaction R06979. No gene is listed for this step.

Isoleucine biosynthesis, pyruvate => 2-oxobutanoate (module M00535, partly present)
(1) Pyruvate => (R)-2-Methylmalate. Reaction R07399. No gene is listed for this step.
(2) (R)-2-Methylmalate => 2-Methylmaleate. (R)-2-Methylmalate <=> 2-Methylmaleate + H2O (R03896, EC 4.2.1.35). Catalysed by 3-isopropylmalate/(R)-2-methylmalate dehydratase large subunit: QR42_12480; 3-isopropylmalate/(R)-2-methylmalate dehydratase small subunit: QR42_12475.
(3) 2-Methylmaleate => D-erythro-3-Methylmalate. 2-Methylmaleate + H2O <=> D-erythro-3-Methylmalate (R03898, EC 4.2.1.35). Catalysed by 3-isopropylmalate/(R)-2-methylmalate dehydratase large subunit: QR42_12480; 3-isopropylmalate/(R)-2-methylmalate dehydratase small subunit: QR42_12475.
(4) D-erythro-3-Methylmalate => 2-Oxobutanoate. 2-Oxobutanoate + CO2 + NADH + H+ <=> D-erythro-3-Methylmalate + NAD+ (R00994, EC 1.1.1.85). Catalysed by 3-isopropylmalate dehydrogenase: QR42_12485.

Further reactions
* 2-Oxoglutarate => Succinyl-CoA. 2-Oxoglutarate + CoA + NAD+ <=> Succinyl-CoA + CO2 + NADH + H+ (R08549, EC 1.2.1.105). Catalysed by 2-oxoglutarate dehydrogenase E1 component: QR42_09475; dihydrolipoyl dehydrogenase: acoL (QR42_02685), QR42_05890, QR42_06085, QR42_06935, QR42_10845; 2-oxoglutarate dehydrogenase E2 component (dihydrolipoamide succinyltransferase): QR42_09470.
* 2-Oxoadipate => Glutaryl-CoA. 2-Oxoadipate + CoA + NAD+ <=> Glutaryl-CoA + CO2 + NADH + H+ (R01933, EC 1.2.1.-). Catalysed by dihydrolipoyl dehydrogenase: acoL, QR42_05890, QR42_06085, QR42_06935, QR42_10845; 2-oxoglutarate dehydrogenase E2 component (dihydrolipoamide succinyltransferase): QR42_09470.
* Pyruvate => Acetyl-CoA. Pyruvate + CoA + NAD+ <=> Acetyl-CoA + CO2 + NADH + H+ (R00209, EC 1.2.1.104). Catalysed by pyruvate dehydrogenase E1 component subunit alpha: QR42_06920; pyruvate dehydrogenase E1 component subunit beta: QR42_06925; dihydrolipoyl dehydrogenase: acoL, QR42_05890, QR42_06085, QR42_06935, QR42_10845; pyruvate dehydrogenase E2 component (dihydrolipoyllysine-residue acetyltransferase): QR42_02680, QR42_06080, QR42_06930.
* (S)-2-Acetolactate => (R)-Acetoin. (S)-2-Acetolactate <=> (R)-Acetoin + CO2 (R02948, EC 4.1.1.5). Catalysed by acetolactate decarboxylase: QR42_16440.
* 3-Methyl-2-oxobutanoic acid => 2-Methylpropanoyl-CoA. 3-Methyl-2-oxobutanoic acid + CoA + NAD+ <=> 2-Methylpropanoyl-CoA + CO2 + NADH + H+ (R01210, EC 1.2.1.25). Catalysed by 2-oxoisovalerate dehydrogenase E1 component subunit alpha: QR42_10840; 2-oxoisovalerate dehydrogenase E1 component subunit beta: QR42_10835; dihydrolipoyl dehydrogenase: acoL, QR42_05890, QR42_06085, QR42_06935, QR42_10845; 2-oxoisovalerate dehydrogenase E2 component (dihydrolipoyl transacylase): QR42_10830.
* 2-Oxobutanoate <=> (S)-2-Aminobutanoate. (S)-2-Aminobutanoate + 2-Oxoglutarate <=> 2-Oxobutanoate + L-Glutamate (R10991, EC 2.6.1.42). Catalysed by branched-chain amino acid aminotransferase: QR42_12510, QR42_17535.
* (S)-3-Methyl-2-oxopentanoic acid => (S)-2-Methylbutanoyl-CoA. (S)-3-Methyl-2-oxopentanoic acid + CoA + NAD+ <=> (S)-2-Methylbutanoyl-CoA + CO2 + NADH + H+ (R03171, EC 1.2.1.25). Catalysed by 2-oxoisovalerate dehydrogenase E1 component subunit alpha: QR42_10840; 2-oxoisovalerate dehydrogenase E1 component subunit beta: QR42_10835; dihydrolipoyl dehydrogenase: acoL, QR42_05890, QR42_06085, QR42_06935, QR42_10845; 2-oxoisovalerate dehydrogenase E2 component (dihydrolipoyl transacylase): QR42_10830.
* alpha-Isopropylmalate => (2R,3S)-3-Isopropylmalate. (2R,3S)-3-Isopropylmalate <=> alpha-Isopropylmalate (R10170, EC 4.2.1.33). Catalysed by 3-isopropylmalate/(R)-2-methylmalate dehydratase large subunit: QR42_12480; 3-isopropylmalate/(R)-2-methylmalate dehydratase small subunit: QR42_12475.
* (2R,3S)-3-Isopropylmalate => 4-Methyl-2-oxopentanoate. (2R,3S)-3-Isopropylmalate + NAD+ <=> 4-Methyl-2-oxopentanoate + CO2 + NADH + H+ (R10052, EC 1.1.1.85). Catalysed by 3-isopropylmalate dehydrogenase: QR42_12485.
* 4-Methyl-2-oxopentanoate <=> L-Leucine. L-Leucine + 2-Oxoglutarate <=> 4-Methyl-2-oxopentanoate + L-Glutamate (R01090, EC 2.6.1.42). Catalysed by branched-chain amino acid aminotransferase: QR42_12510, QR42_17535.
* 4-Methyl-2-oxopentanoate => 3-Methylbutanoyl-CoA. 4-Methyl-2-oxopentanoate + CoA + NAD+ <=> 3-Methylbutanoyl-CoA + CO2 + NADH + H+ (R01651, EC 1.2.1.25). Catalysed by 2-oxoisovalerate dehydrogenase E1 component subunit alpha: QR42_10840; 2-oxoisovalerate dehydrogenase E1 component subunit beta: QR42_10835; dihydrolipoyl dehydrogenase: acoL, QR42_05890, QR42_06085, QR42_06935, QR42_10845; 2-oxoisovalerate dehydrogenase E2 component (dihydrolipoyl transacylase): QR42_10830.
* 2-(2'-Methylthio)ethylmalic acid <=> 3-(2'-Methylthio)ethylmalic acid (R08620, EC 4.2.1.170). Catalysed by 3-isopropylmalate/(R)-2-methylmalate dehydratase large subunit: QR42_12480.
* Links 2-Oxo-5-methylthiopentanoic acid and Homomethionine. 2-Oxo-5-methylthiopentanoic acid + L-Amino acid <=> Homomethionine + 2-Oxo acid (R08622, EC 2.6.1.-). Catalysed by branched-chain amino acid aminotransferase: QR42_12510, QR42_17535.
* 2-(3'-Methylthio)propylmalic acid <=> 3-(3'-Methylthio)propylmalic acid (R08624, EC 4.2.1.170). Catalysed by 3-isopropylmalate/(R)-2-methylmalate dehydratase large subunit: QR42_12480.
* Links 2-Oxo-6-methylthiohexanoic acid and Dihomomethionine. 2-Oxo-6-methylthiohexanoic acid + L-Amino acid <=> Dihomomethionine + 2-Oxo acid (R08626, EC 2.6.1.-). Catalysed by branched-chain amino acid aminotransferase: QR42_12510, QR42_17535.
* 2-(4'-Methylthio)butylmalic acid <=> 3-(4'-Methylthio)butylmalic acid (R08628, EC 4.2.1.170). Catalysed by 3-isopropylmalate/(R)-2-methylmalate dehydratase large subunit: QR42_12480.
* 2-(5'-Methylthio)pentylmalic acid <=> 3-(5'-Methylthio)pentylmalic acid (R08634, EC 4.2.1.170). Catalysed by 3-isopropylmalate/(R)-2-methylmalate dehydratase large subunit: QR42_12480.
* 2-(6'-Methylthio)hexylmalic acid <=> 3-(6'-Methylthio)hexylmalic acid (R08641, EC 4.2.1.170). Catalysed by 3-isopropylmalate/(R)-2-methylmalate dehydratase large subunit: QR42_12480.
* 2-(7'-Methylthio)heptylmalic acid <=> 3-(7'-Methylthio)heptylmalic acid (R08645, EC 4.2.1.170). Catalysed by 3-isopropylmalate/(R)-2-methylmalate dehydratase large subunit: QR42_12480.

Modules complete in this genome
* Valine/isoleucine biosynthesis, pyruvate => valine / 2-oxobutanoate => isoleucine (M00019)
* Ornithine biosynthesis, glutamate => ornithine (M00028)
* Citrate cycle, first carbon oxidation, oxaloacetate => 2-oxoglutarate (M00010)
* Citrate cycle, second carbon oxidation, 2-oxoglutarate => oxaloacetate (M00011)
* Leucine biosynthesis, 2-oxoisovalerate => 2-oxoisocaproate (M00432)
* Pyruvate oxidation, pyruvate => acetyl-CoA (M00307)

Related pathways
* Citrate cycle (TCA cycle); Arginine biosynthesis; Alanine, aspartate and glutamate metabolism; Glycine, serine and threonine metabolism; Cysteine and methionine metabolism; Valine, leucine and isoleucine biosynthesis; Lysine biosynthesis; Lysine degradation; Pyruvate metabolism; Propanoate metabolism; Methane metabolism
